beta-Alanine metabolism in Lacticaseibacillus paracasei
Subsystem of Lactobacillus paracasei strain 275_LPAR (Tjmoutinho/Lactobacillus), a genome-scale metabolic model of Lacticaseibacillus paracasei. It holds 3 reactions and 4 genes.
The model file names no subsystems; reactions are grouped by the subsystem or pathway that their identifiers have in BiGG, VMH, KEGG or MetaCyc, so a group may be only a fragment of its pathway.

1. N-Acetyl-beta-alanine amidohydrolase, EC 3.5.1.21
   H2O + N-Acetyl-beta-alanine <-> Acetate + beta-Alanine  (cytosol)
   Genes: 1597_._27_._peg_._438 or 1597_._27_._peg_._905

2. 3-aminopropanal:NAD+ oxidoreductase, EC 1.2.1.-, 1.2.1.19, 1.2.1.3
   NADH + 2 H+ + beta-Alanine <-> H2O + NAD + 3-Aminopropanal  (cytosol)
   Genes: 1597_._27_._peg_._2090

3. beta-alanyl-CoA ammonia-lyase (acryloyl-CoA-forming), EC 4.3.1.6
   beta-Alanyl-CoA <-> NH3 + Acrylyl-CoA  (cytosol)
   Genes: 1597_._27_._peg_._2041